Anaplerotic Reactions in an organism or community that the file does not name
Subsystem of ModelinRefCondition_btocophe_c (bgoli/cbmpy-dev), a genome-scale metabolic model of an organism or community that the file does not name. It holds 3 reactions.
The model file names no subsystems; reactions are grouped by the subsystem or pathway that their identifiers have in BiGG, VMH, KEGG or MetaCyc, so a group may be only a fragment of its pathway.

1. phosphoenolpyruvate carboxylase, EC 4.1.1.31
   CO2 + H2O + Phosphoenolpyruvate → H+ + Phosphate + Oxaloacetate  (cytosol)

2. inorganic diphosphatase, EC 3.6.1.1
   H2O + Diphosphate → H+ + 2 Phosphate  (cytosol)

3. malic enzyme (NAD), EC 1.1.1.38, 1.1.1.39
   Nicotinamide adenine dinucleotide phosphate + L-Malate → CO2 + Nicotinamide adenine dinucleotide phosphate - reduced + Pyruvate  (cytosol)